One subsystem of YL27 (AGStecher/OMM12-Resource), a genome-scale metabolic model of an organism or community that the file does not name: 4 reactions and 2 genes.

1. ATP:pyruvate,phosphate phosphotransferase, EC 2.7.9.1
   Pyruvate + ATP + Phosphate => 2 H+ + AMP + PPi + Phosphoenolpyruvate  (cytosol)
   Genes: QQR09258_1

2. phosphate:oxaloacetate carboxy-lyase (adding phosphate;phosphoenolpyruvate-forming), EC 4.1.1.31
   CO2 + H2O + Phosphoenolpyruvate => H+ + Phosphate + Oxaloacetate  (cytosol)

3. Isocitrate:NAD+ oxidoreductase (decarboxylating), EC 1.1.1.87, 1.1.1.286
   NAD + Isocitrate => CO2 + NADH + 2-Oxoglutarate  (cytosol)

4. L-Glutamate:ferredoxin oxidoreductase (transaminating), EC 1.4.7.1
   2 H+ + 2-Oxoglutarate + L-Glutamine + 2 Reducedferredoxin => 2 L-Glutamate + 2 Oxidizedferredoxin  (cytosol)
   Genes: QQR09065_1

Genes: QQR09258_1, QQR09065_1

Subsystem: L-glutamine biosynthesis III